AGORA2 Escherichia coli DEC4A: Unassigned
Organism: Escherichia coli DEC4A
5 reactions and 9 genes.

reaction | equation | compartment | EC | gene rule | PMID
r0318i: Propanoate:CoA ligase (AMP-forming) irreversible | ATP + H+ + Propionate → Propinol adenylate + Diphosphate | cytosol | - | BD60_RS02820 or WP_000078217.1 | -
r0220: Propinol Adenylate:Coa Ligase (AMP-Forming) Ec:6.2.1.17 Ec:6.2.1.1 | Propinol adenylate + CoA ⇌ AMP + H+ + Propanoyl-CoA | cytosol | 6.2.1.17 | BD60_RS02820 or WP_000078217.1 | -
r0339: ATP:(R)-Glycerate 3-Phosphotransferase Ec:2.7.1.31 | ATP + D-glycerate → 3-Phospho-D-glycerate + ADP + H+ | cytosol | 2.7.1.31 | (BD60_RS22250 or WP_000706350.1 or WP_001301934.1) or (BD60_RS14910 or BD60_RS10800 or WP_001302086.1) | -
r0422: Isocitrate:NADP+ Oxidoreductase (Decarboxylating) Ec:1.1.1.42 | Isocitrate + NADP+ ⇌ oxalatosuccinate(3-) + H+ + NADPH | cytosol | 1.1.1.42 | BD60_RS18095 | -
r0082: Oxalosuccinate:NADP+ Oxidoreductase (Decarboxylating) Ec:1.1.1.42 | oxalatosuccinate(3-) + H+ → 2-Oxoglutarate + CO2 | cytosol | 1.1.1.42 | BD60_RS18095 | -

Genes: BD60_RS18095, BD60_RS02820, WP_000078217.1, BD60_RS22250, WP_000706350.1, WP_001301934.1, BD60_RS14910, BD60_RS10800, WP_001302086.1